De Novo Triacylglycerol Biosynthesis TG(18:1(11Z)/22:0/22:6(4Z,7Z,10Z,13Z,16Z,19Z)) (SMP0066334, PW067344)

Organism: Mus musculus
Category: Metabolic

Description
A triglyceride (TG, triacylglycerol, TAG, or triacylglyceride) is an ester derived from glycerol and three fatty acids. Triglycerides are the main constituents of body fat in humans and other animals, as well as vegetable fat. They are also present in the blood to enable the bidirectional transference of adipose fat and blood glucose from the liver, and are a major component of human skin oils (Wikipedia). De novo biosynthesis of triglycerides is also known as the phosphatidic acid pathway, and it is mainly associated with the liver and adipose tissue. All membrane-localized enzymes are coloured dark green in the image. First, dihydroxyacetone phosphate (or glycerone phosphate) from glycolysis is used by the cytosolic enzyme glycerol-3-phosphate dehydrogenase [NAD(+)] to synthesize sn-glycerol 3-phosphate. Second, the mitochondrial outer membrane enzyme glycerol-3-phosphate acyltransferase esterifies an acyl-group to the sn-1 position of sn-glycerol 3-phosphate to form 1-acyl-sn-glycerol 3-phosphate (lysophosphatidic acid or LPA). The next three steps are localized to the endoplasmic reticulum membrane. The enzyme 1-acyl-sn-glycerol-3-phosphate acyltransferase converts LPA into phosphatidic acid (1,2-diacyl-sn-glycerol 3-phosphate) by esterifying an acyl-group to the sn-2 position of the glycerol backbone. Next, magnesium-dependent phosphatidate phosphatase catalyzes the conversion of phosphatidic acid into diacylglycerol. Last, the enzyme diacylglycerol O-acyltransferase synthesizes triacylglycerol from diacylglycerol and a fatty acyl-CoA.

Proteins
Diacylglycerol O-acyltransferase 1 (Dgat1, Q9Z2A7); Glycerol-3-phosphate acyltransferase 1, mitochondrial (Gpam, Q61586); Phosphatidate phosphatase LPIN1 (Lpin1, Q91ZP3); 1-acyl-sn-glycerol-3-phosphate acyltransferase beta (Agpat2, Q8K3K7); Glycerol-3-phosphate dehydrogenase [NAD(+)], cytoplasmic (Gpd1, P13707)

Metabolites
Coenzyme A; DG(18:1(11Z)/22:0/0:0); Dihydroxyacetone phosphate; Docosahexaenoyl-CoA; Docosanoyl-CoA; Glycerol 3-phosphate; Hydrogen Ion; LPA(18:1(11Z)/0:0); NAD; NADH; PA(18:1(11Z)/22:0); Phosphate; TG(18:1(11Z)/22:0/22:6(4Z,7Z,10Z,13Z,16Z,19Z)); Water; cis-Vaccenoyl-CoA

Reactions and transport
1. NADH + Dihydroxyacetone phosphate + Hydrogen Ion => NAD + Glycerol 3-phosphate; enzyme: Glycerol-3-phosphate dehydrogenase [NAD(+)], cytoplasmic (Gpd1)
2. Glycerol 3-phosphate + cis-Vaccenoyl-CoA => Coenzyme A + LPA(18:1(11Z)/0:0); enzyme: Glycerol-3-phosphate acyltransferase 1, mitochondrial (Gpam)
3. Transport: LPA(18:1(11Z)/0:0) [Mitochondrial Outer Membrane] => LPA(18:1(11Z)/0:0) [Endoplasmic Reticulum Membrane]
4. Docosanoyl-CoA + LPA(18:1(11Z)/0:0) => Coenzyme A + PA(18:1(11Z)/22:0); enzyme: 1-acyl-sn-glycerol-3-phosphate acyltransferase beta (Agpat2)
5. PA(18:1(11Z)/22:0) + Water => DG(18:1(11Z)/22:0/0:0) + Phosphate; enzyme: Phosphatidate phosphatase LPIN1 (Lpin1)
6. Docosahexaenoyl-CoA + DG(18:1(11Z)/22:0/0:0) => Coenzyme A + TG(18:1(11Z)/22:0/22:6(4Z,7Z,10Z,13Z,16Z,19Z)); enzyme: Diacylglycerol O-acyltransferase 1 (Dgat1)

Linked pathways
Glycolysis via Dihydroxyacetone phosphate